One subsystem of AAA044D11Balanced (celawson87/reverseEcology), a genome-scale metabolic model of an organism or community that the file does not name: 3 reactions and 3 genes.

- LL-2,6-Diaminopimelate ⇌ meso-2,6-Diaminopimelate in the cytoplasm. LL-2,6-Diaminoheptanedioate 2-epimerase (EC 5.1.1.7), encoded by kb|g.236171.CDS.485.
- H+ + meso-2,6-Diaminopimelate → CO2 + L-Lysine in the cytoplasm. meso-2,6-Diaminoheptanedioate carboxy-lyase (EC 4.1.1.20), encoded by kb|g.236171.CDS.1015.
- H2O + Succinyl-CoA + tetrahydrodipicolinate → CoA + N-Succinyl-L-2-amino-6-oxopimelate in the cytoplasm. Succinyl-CoA:2,3,4,5-tetrahydropyridine-2,6-dicarboxylate (EC 2.3.1.117), encoded by kb|g.236171.CDS.12.

Subsystem: Lysine Biosynthesis DAP Pathway